One subsystem of AGORA2 Actinomyces naeslundii str Howell 279, a genome-scale metabolic model of Actinomyces naeslundii str Howell 279, version 2.01: 12 reactions and 13 genes.

1. aspartate kinase, irreversible
   L-aspartate + ATP -> 4-Phospho-L-aspartate + ADP  (cytosol)
   Genes: 1115803.3.1910.peg

2. aspartate-semialdehyde dehydrogenase, EC 1.2.1.11
   L-Aspartate 4-semialdehyde + Nicotinamide adenine dinucleotide phosphate + hydrogenphosphate <-> 4-Phospho-L-aspartate + proton + Nicotinamide adenine dinucleotide phosphate - reduced  (cytosol)
   Genes: 1115803.3.1909_2.peg

3. choline dehydrogenase, EC 1.1.1.-, 1.1.1.1
   Choline + Nicotinamide adenine dinucleotide -> betaine aldehyde + proton + Nicotinamide adenine dinucleotide - reduced  (cytosol)
   Genes: g.24325.CDS.1415

4. homoserine dehydrogenase (NADH), EC 1.1.1.3
   L-homoserine + Nicotinamide adenine dinucleotide <-> L-Aspartate 4-semialdehyde + proton + Nicotinamide adenine dinucleotide - reduced  (cytosol)
   Genes: 1115803.3.1426.peg

5. homoserine dehydrogenase (NADPH), EC 1.1.1.3
   L-homoserine + Nicotinamide adenine dinucleotide phosphate <-> L-Aspartate 4-semialdehyde + proton + Nicotinamide adenine dinucleotide phosphate - reduced  (cytosol)
   Genes: 1115803.3.1426.peg

6. homoserine kinase, EC 2.7.1.39
   ATP + L-homoserine -> ADP + proton + O-phosphonato-L-homoserine(2-)  (cytosol)
   Genes: 1115803.3.1425_6.peg

7. Threonine Synthase, EC 4.2.3.1
   Water + O-phosphonato-L-homoserine(2-) -> hydrogenphosphate + L-threonine  (cytosol)
   Genes: 1115803.3.1746.peg

8. L-Threonine Deaminase, EC 4.3.1.19
   L-threonine -> 2-Oxobutanoate + Ammonium  (cytosol)
   Genes: 1115803.3.2158_1.peg or 1115803.3.872_3.peg

9. 3-Phospho-D-glycerateNAD+ 2-oxidoreductase, EC 1.1.1.95
   3-Phospho-D-glycerate + Nicotinamide adenine dinucleotide <-> 3-phosphonatooxypyruvate(3-) + proton + Nicotinamide adenine dinucleotide - reduced  (cytosol)
   Genes: 1115803.3.1759.peg

10. Phosphoserine Transaminase, EC 2.6.1.52
   3-phosphonatooxypyruvate(3-) + L-glutamate -> 2-Oxoglutarate + O-Phospho-L-serine  (cytosol)
   Genes: 1115803.3.1758_2.peg

11. Phosphoserine Phosphatase (L-Serine), EC 3.1.3.3
   Water + O-Phospho-L-serine -> hydrogenphosphate + L-serine  (cytosol)
   Genes: 1115803.3.2590_4.peg or 1115803.3.463_4.peg

12. Glycine Hydroxymethyltransferase, Reversible, EC 2.1.2.1
   L-serine + 5,6,7,8-Tetrahydrofolate <-> Glycine + Water + 5,10-Methylenetetrahydrofolate  (cytosol)
   Genes: 1115803.3.1157.peg

Subsystem: Glycine, serine, alanine, and threonine metabolism